even iso-branched-chain fatty acid biosynthesis in an organism or community that the file does not name
Subsystem of akk_GCF_023516715.1 (Zhangjyfree/fast-mic-manuscript), a genome-scale metabolic model of an organism or community that the file does not name. It holds 90 reactions and 10 genes.

1. L-Leucine:2-oxoglutarate aminotransferase (rxn00806_c0), EC 2.6.1.42
   2-Oxoglutarate + L-Leucine <-> L-Glutamate + 4MOP  (cytosol)

2. L-Valine:2-oxoglutarate aminotransferase (rxn00903_c0), EC 2.6.1.42
   2-Oxoglutarate + L-Valine <-> L-Glutamate + 3-Methyl-2-oxobutanoate  (cytosol)

3. L-Isoleucine:2-oxoglutarate aminotransferase (rxn01575_c0), EC 2.6.1.42
   2-Oxoglutarate + L-Isoleucine <-> L-Glutamate + 3MOP  (cytosol)

4. (S)-3-methyl-2-oxopentanoate:NAD+ 2-oxidoreductase (CoA-methylbutanoylating) (rxn02269_c0), EC 1.2.1.25
   NAD + CoA + 3MOP -> CO2 + NADH + 2-Methylbutyryl-CoA  (cytosol)
   Genes: NZ_JAMGSI010000002_1_395

5. 3-methyl-2-oxobutanoate:NAD+ oxidoreductase (CoA-mehtylpropanoylating) (rxn00899_c0), EC 1.2.1.25
   NAD + CoA + 3-Methyl-2-oxobutanoate -> CO2 + NADH + Isobutyryl-CoA  (cytosol)
   Genes: NZ_JAMGSI010000002_1_395

6. 4-methyl-2-oxopentanoate:NAD+ oxidoreductase (CoA-mehtylpropanoylating) (rxn01207_c0), EC 1.2.1.25
   NAD + CoA + 4MOP -> CO2 + NADH + Isovaleryl-CoA  (cytosol)
   Genes: NZ_JAMGSI010000002_1_395

7. Dodecanoyl-[acyl-carrier protein]:malonyl-CoA C-acyltransferase(decarboxylating, oxoacyl- and enoyl-reducing) (rxn05324_c0), EC 2.3.1.85, 2.3.1.86
   H+ + NADH + (2E)-Dodecenoyl-[acp] -> NAD + Dodecanoyl-ACP  (cytosol)
   Genes: NZ_JAMGSI010000001_1_454 or NZ_JAMGSI010000002_1_710

8. dodecanoyl-[acyl-carrier-protein]:malonyl-[acyl-carrier-protein] C-acyltransferase (decarboxylating) (rxn05345_c0), EC 2.3.1.179, 2.3.1.41
   H+ + Dodecanoyl-ACP + Malonyl-acyl-carrierprotein- -> CO2 + 3-oxotetradecanoyl-acp + ACP  (cytosol)
   Genes: NZ_JAMGSI010000001_1_63 or NZ_JAMGSI010000002_1_710

9. (3R)-3-Hydroxytetradecanoyl-[acyl-carrier-protein]:NADP+ oxidoreductase (rxn05342_c0), EC 2.3.1.85, 2.3.1.86
   NADP + HMA <-> H+ + NADPH + 3-oxotetradecanoyl-acp  (cytosol)
   Genes: NZ_JAMGSI010000002_1_710

10. Dodecanoyl-[acyl-carrier-protein] hydrolase (rxn06556_c0), EC 3.1.2.21
   H2O + Dodecanoyl-ACP -> H+ + ACP + ddca  (cytosol)
   Genes: NZ_JAMGSI010000001_1_1006 or NZ_JAMGSI010000002_1_172 or NZ_JAMGSI010000002_1_186 or NZ_JAMGSI010000002_1_405 or NZ_JAMGSI010000002_1_816

11. (3R)-3-Hydroxybutanoyl-[acyl-carrier-protein] hydro-lyase (rxn05329_c0), EC 4.2.1.59
   (R)-3-Hydroxybutanoyl-[acyl-carrier protein] -> H2O + But-2-enoyl-[acyl-carrier protein]  (cytosol)
   Genes: NZ_JAMGSI010000001_1_916

12. Butyryl-[acyl-carrier protein]:malonyl-CoA C-acyltransferase(decarboxylating, oxoacyl- and enoyl-reducing) (rxn05322_c0), EC 2.3.1.85, 2.3.1.86
   H+ + NADH + But-2-enoyl-[acyl-carrier protein] -> NAD + Butyryl-ACP  (cytosol)
   Genes: NZ_JAMGSI010000001_1_454 or NZ_JAMGSI010000002_1_710

13. butyryl-[acyl-carrier protein]:malonyl-[acyl-carrier-protein] C-acyltransferase (decarboxylating) (rxn05346_c0), EC 2.3.1.179, 2.3.1.41
   H+ + Butyryl-ACP + Malonyl-acyl-carrierprotein- -> CO2 + 3-Oxohexanoyl-[acp] + ACP  (cytosol)
   Genes: NZ_JAMGSI010000001_1_63 or NZ_JAMGSI010000002_1_710

14. (3R)-3-Hydroxyhexanoyl-[acyl-carrier-protein]:NADP+ oxidoreductase (rxn05337_c0), EC 2.3.1.85, 2.3.1.86
   NADP + D-3-Hydroxyhexanoyl-[acp] <-> H+ + NADPH + 3-Oxohexanoyl-[acp]  (cytosol)
   Genes: NZ_JAMGSI010000002_1_710

15. Butyryl-[acyl-carrier protein]:malonyl-CoA C-acyltransferase(decarboxylating, oxoacyl- and enoyl-reducing and thioester-hydrolysing) (rxn05353_c0), EC 1.3.1.10, 1.3.1.104, 1.3.1.39
   H+ + NADPH + But-2-enoyl-[acyl-carrier protein] -> NADP + Butyryl-ACP  (cytosol)
   Genes: NZ_JAMGSI010000001_1_454

16. 3-hydroxyacyl-[acyl-carrier-protein] dehydratase (n-C4:0) (rxn07981_c0), EC 4.2.1.59
   (R)-3-Hydroxyacyl-[acyl-carrier protein] <-> H2O + But-2-enoyl-[acyl-carrier protein]  (cytosol)
   Genes: NZ_JAMGSI010000001_1_916

17. (3R)-3-Hydroxybutanoyl-[acyl-carrier-protein] hydro-lyase (rxn05330_c0), EC 2.3.1.85, 2.3.1.86
   D-3-Hydroxyhexanoyl-[acp] <-> H2O + (2E)-Hexenoyl-[acp]  (cytosol)
   Genes: NZ_JAMGSI010000001_1_916 or NZ_JAMGSI010000002_1_710

18. Hexanoyl-[acyl-carrier protein]:malonyl-CoA C-acyltransferase(decarboxylating, oxoacyl- and enoyl-reducing) (rxn05326_c0), EC 2.3.1.85, 2.3.1.86
   H+ + NADH + (2E)-Hexenoyl-[acp] -> NAD + Hexanoyl-ACP  (cytosol)
   Genes: NZ_JAMGSI010000001_1_454 or NZ_JAMGSI010000002_1_710

19. hexanoyl-[acyl-carrier protein]:malonyl-[acyl-carrier-protein] C-acyltransferase (decarboxylating) (rxn05350_c0), EC 2.3.1.179, 2.3.1.41
   H+ + Hexanoyl-ACP + Malonyl-acyl-carrierprotein- -> CO2 + 3-oxooctanoyl-acp + ACP  (cytosol)
   Genes: NZ_JAMGSI010000001_1_63 or NZ_JAMGSI010000002_1_710

20. (3R)-3-Hydroxyoctanoyl-[acyl-carrier-protein]:NADP+ oxidoreductase (rxn05341_c0), EC 2.3.1.85, 2.3.1.86
   NADP + (R)-3-Hydroxyoctanoyl-[acyl-carrier protein] <-> H+ + NADPH + 3-oxooctanoyl-acp  (cytosol)
   Genes: NZ_JAMGSI010000002_1_710

21. Hexanoyl-[acyl-carrier protein]:oxoacyl- and enoyl-reducing and thioester-hydrolysing) (rxn05357_c0), EC 2.3.1.85, 2.3.1.86
   H+ + NADPH + (2E)-Hexenoyl-[acp] -> NADP + Hexanoyl-ACP  (cytosol)
   Genes: NZ_JAMGSI010000001_1_454 or NZ_JAMGSI010000002_1_710

22. (3R)-3-Hydroxypalmitoyl-[acyl-carrier-protein] hydro-lyase (rxn05332_c0), EC 2.3.1.85, 2.3.1.86
   R-3-hydroxypalmitoyl-acyl-carrierprotein- <-> H2O + (2E)-Hexadecenoyl-[acp]  (cytosol)
   Genes: NZ_JAMGSI010000001_1_916 or NZ_JAMGSI010000002_1_710

23. Hexadecanoyl-[acyl-carrier protein]:malonyl-CoA C-acyltransferase(decarboxylating, oxoacyl- and enoyl-reducing) (rxn05328_c0), EC 2.3.1.85, 2.3.1.86
   H+ + NADH + (2E)-Hexadecenoyl-[acp] -> NAD + hexadecanoyl-acp  (cytosol)
   Genes: NZ_JAMGSI010000001_1_454 or NZ_JAMGSI010000002_1_710

24. Hexadecanoyl-[acyl-carrier protein:malonyl-CoA C-acyltransferase(decarboxylating, oxoacyl- and enoyl-reducing and thioester-hydrolysing) (rxn05354_c0), EC 2.3.1.85, 2.3.1.86
   H+ + NADPH + (2E)-Hexadecenoyl-[acp] -> NADP + hexadecanoyl-acp  (cytosol)
   Genes: NZ_JAMGSI010000001_1_454 or NZ_JAMGSI010000002_1_710

25. trans hexadecenoyl-[acp] reductase (rxn08392_c0), EC 1.3.1.9
   H+ + NADH + (2E)-Hexadecenoyl-[acp] -> NAD + Palmitoyl-ACP  (cytosol)
   Genes: NZ_JAMGSI010000001_1_454

26. trans hexadecenoyl-[acp] reductase (NADPH, B-specific) (rxn08393_c0), EC 1.3.1.10, 1.3.1.104, 1.3.1.39
   H+ + NADPH + (2E)-Hexadecenoyl-[acp] <-> NADP + Palmitoyl-ACP  (cytosol)
   Genes: NZ_JAMGSI010000001_1_454

27. (3R)-3-Hydroxybutanoyl-[acyl-carrier-protein] hydro-lyase (rxn05334_c0), EC 2.3.1.85, 2.3.1.86
   (R)-3-Hydroxyoctanoyl-[acyl-carrier protein] -> H2O + (2E)-Octenoyl-[acp]  (cytosol)
   Genes: NZ_JAMGSI010000001_1_916 or NZ_JAMGSI010000002_1_710

28. Octanoyl-[acyl-carrier protein]:malonyl-CoA C-acyltransferase(decarboxylating, oxoacyl- and enoyl-reducing) (rxn05325_c0), EC 2.3.1.85, 2.3.1.86
   H+ + NADH + (2E)-Octenoyl-[acp] -> NAD + Octanoyl-ACP  (cytosol)
   Genes: NZ_JAMGSI010000001_1_454 or NZ_JAMGSI010000002_1_710

29. Octanoyl-[acyl-carrier protein]:malonyl-[acyl-carrier-protein] C-acyltransferase (decarboxylating) (rxn05343_c0), EC 2.3.1.179, 2.3.1.41
   H+ + Octanoyl-ACP + Malonyl-acyl-carrierprotein- -> CO2 + 3-oxodecanoyl-acp + ACP  (cytosol)
   Genes: NZ_JAMGSI010000001_1_63 or NZ_JAMGSI010000002_1_710

30. (3R)-3-Hydroxydecanoyl-[acyl-carrier-protein]:NADP+ oxidoreductase (rxn05338_c0), EC 2.3.1.85, 2.3.1.86
   H+ + NADPH + 3-oxodecanoyl-acp -> NADP + (R)-3-Hydroxydecanoyl-[acyl-carrier protein]  (cytosol)
   Genes: NZ_JAMGSI010000002_1_710

31. (3R)-3-Hydroxybutanoyl-[acyl-carrier-protein] hydro-lyase (rxn05333_c0), EC 2.3.1.85, 2.3.1.86
   (R)-3-Hydroxydecanoyl-[acyl-carrier protein] <-> H2O + (2E)-Decenoyl-[acp]  (cytosol)
   Genes: NZ_JAMGSI010000001_1_916 or NZ_JAMGSI010000002_1_710

32. Decanoyl-[acyl-carrier protein]:malonyl-CoA C-acyltransferase(decarboxylating, oxoacyl- and enoyl-reducing) (rxn05327_c0), EC 2.3.1.85, 2.3.1.86
   H+ + NADH + (2E)-Decenoyl-[acp] -> NAD + Decanoyl-ACP  (cytosol)
   Genes: NZ_JAMGSI010000001_1_454 or NZ_JAMGSI010000002_1_710

33. Decanoyl-[acyl-carrier protein]:malonyl-[acyl-carrier-protein] C-acyltransferase (decarboxylating) (rxn05348_c0), EC 2.3.1.179, 2.3.1.41
   H+ + Decanoyl-ACP + Malonyl-acyl-carrierprotein- -> CO2 + 3-oxododecanoyl-acp + ACP  (cytosol)
   Genes: NZ_JAMGSI010000001_1_63 or NZ_JAMGSI010000002_1_710

34. (3R)-3-Hydroxydodecanoyl-[acyl-carrier-protein]:NADP+ oxidoreductase (rxn05340_c0), EC 2.3.1.85, 2.3.1.86
   NADP + D-3-Hydroxydodecanoyl-[acp] <-> H+ + NADPH + 3-oxododecanoyl-acp  (cytosol)
   Genes: NZ_JAMGSI010000002_1_710

35. fatty-acyl-ACP hydrolase (rxn08433_c0), EC 3.1.2.14
   H2O + Decanoyl-ACP -> H+ + ACP + Decanoate  (cytosol)

36. Decanoyl-[acyl-carrier protein]:malonyl-CoA C-acyltransferase(decarboxylating, oxoacyl- and enoyl-reducing and thioester-hydrolysing) (rxn05356_c0), EC 2.3.1.85, 2.3.1.86
   H+ + NADPH + (2E)-Decenoyl-[acp] -> NADP + Decanoyl-ACP  (cytosol)
   Genes: NZ_JAMGSI010000001_1_454 or NZ_JAMGSI010000002_1_710

37. fatty-acyl-ACP hydrolase (rxn08438_c0), EC 3.1.2.14
   H2O + Octanoyl-ACP -> H+ + ACP + octanoate  (cytosol)

38. Octanoyl-[acyl-carrier protein]:malonyl-CoA C-acyltransferase(decarboxylating, oxoacyl- and enoyl-reducing and thioester-hydrolysing) (rxn05352_c0), EC 2.3.1.85, 2.3.1.86
   H+ + NADPH + (2E)-Octenoyl-[acp] -> NADP + Octanoyl-ACP  (cytosol)
   Genes: NZ_JAMGSI010000001_1_454 or NZ_JAMGSI010000002_1_710

39. (3R)-3-Hydroxypalmitoyl-[acyl-carrier-protein] hydro-lyase (rxn05335_c0), EC 2.3.1.85, 2.3.1.86
   HMA <-> H2O + (2E)-Tetradecenoyl-[acp]  (cytosol)
   Genes: NZ_JAMGSI010000001_1_916 or NZ_JAMGSI010000002_1_710

40. Tetradecanoyl-[acyl-carrier protein]:malonyl-CoA C-acyltransferase(decarboxylating, oxoacyl- and enoyl-reducing) (rxn05323_c0), EC 2.3.1.85, 2.3.1.86
   H+ + NADH + (2E)-Tetradecenoyl-[acp] -> NAD + Myristoyl-ACP  (cytosol)
   Genes: NZ_JAMGSI010000001_1_454 or NZ_JAMGSI010000002_1_710

41. Tetradecanoyl-[acyl-carrier protein]:malonyl-[acyl-carrier-protein] C-acyltransferase (decarboxylating) (rxn05344_c0), EC 2.3.1.179, 2.3.1.41
   H+ + Myristoyl-ACP + Malonyl-acyl-carrierprotein- -> CO2 + 3-oxohexadecanoyl-acp + ACP  (cytosol)
   Genes: NZ_JAMGSI010000001_1_63 or NZ_JAMGSI010000002_1_710

42. (3R)-3-Hydroxypalmitoyl-[acyl-carrier-protein]:NADP+ oxidoreductase (rxn05336_c0), EC 2.3.1.85, 2.3.1.86
   NADP + R-3-hydroxypalmitoyl-acyl-carrierprotein- <-> H+ + NADPH + 3-oxohexadecanoyl-acp  (cytosol)
   Genes: NZ_JAMGSI010000002_1_710

43. fatty-acyl-ACP hydrolase (rxn08434_c0), EC 3.1.2.14
   H2O + Myristoyl-ACP -> H+ + ACP + Myristic acid  (cytosol)

44. Tetradecanoyl-[acyl-carrier protein]:malonyl-CoA C-acyltransferase(decarboxylating, oxoacyl- and enoyl-reducing and thioester-hydrolysing) (rxn05351_c0), EC 2.3.1.85, 2.3.1.86
   H+ + NADPH + (2E)-Tetradecenoyl-[acp] -> NADP + Myristoyl-ACP  (cytosol)
   Genes: NZ_JAMGSI010000001_1_454 or NZ_JAMGSI010000002_1_710

45. (3R)-3-Hydroxybutanoyl-[acyl-carrier protein]:NADP+ oxidoreductase (rxn05339_c0), EC 2.3.1.85, 2.3.1.86
   NADP + (R)-3-Hydroxybutanoyl-[acyl-carrier protein] <-> H+ + NADPH + Acetoacetyl-ACP  (cytosol)
   Genes: NZ_JAMGSI010000002_1_710

46. Acyl-[acyl-carrier-protein]:malonyl-[acyl-carrier-protein] C-acyltransferase (decarboxylating) (rxn05347_c0), EC 2.3.1.179, 2.3.1.41
   H+ + Malonyl-acyl-carrierprotein- + Acetyl-ACP -> CO2 + Acetoacetyl-ACP + ACP  (cytosol)
   Genes: NZ_JAMGSI010000001_1_63 or NZ_JAMGSI010000002_1_710

47. Dodecanoyl-[acyl-carrier protein]: malonyl-CoA C-acyltransferase(decarboxylating, oxoacyl- and enoyl-reducing and thioester-hydrolysing) (rxn05355_c0), EC 2.3.1.85, 2.3.1.86
   H+ + NADPH + (2E)-Dodecenoyl-[acp] -> NADP + Dodecanoyl-ACP  (cytosol)
   Genes: NZ_JAMGSI010000001_1_454 or NZ_JAMGSI010000002_1_710

48. 4-methyl-3-oxo-hexanoyl-ACP:NADP+ oxidoreductase (rxn05360_c0), EC 1.1.1.100
   H+ + NADPH + 4-methyl-3-oxo-hexanoyl-ACP <-> NADP + 4-methyl-3-hydroxy-hexanoyl-ACP  (cytosol)

49. 6-methyl-3-oxo-octanoyl-ACP:NADP+ oxidoreductase (rxn05364_c0), EC 1.1.1.100
   H+ + NADPH + 6-methyl-3-oxo-octanoyl-ACP <-> NADP + 6-methyl-3-hydroxy-octanoyl-ACP  (cytosol)

50. 8-methyl-3-oxo-decanoyl-ACP:NADP+ oxidoreductase (rxn05368_c0), EC 1.1.1.100
   H+ + NADPH + 8-methyl-3-oxo-decanoyl-ACP <-> NADP + 8-methyl-3-hydroxy-decanoyl-ACP  (cytosol)

51. 10-methyl-3-oxo-dodecanoyl-ACP:NADP+ oxidoreductase (rxn05372_c0), EC 1.1.1.100
   H+ + NADPH + 10-methyl-3-oxo-dodecanoyl-ACP <-> NADP + 10-methyl-3-hydroxy-dodecanoyl-ACP  (cytosol)

52. 12-methyl-3-oxo-tetra-decanoyl-ACP:NADP+ oxidoreductase (rxn05376_c0), EC 1.1.1.100
   H+ + NADPH + 12-methyl-3-oxo-tetra-decanoyl-ACP <-> NADP + 12-methyl-3-hydroxy-tetra-decanoyl-ACP  (cytosol)

53. 14-methyl-3-oxo-hexa-decanoyl-ACP:NADP+ oxidoreductase (rxn05380_c0), EC 1.1.1.100
   H+ + NADPH + 14-methyl-3-oxo-hexa-decanoyl-ACP <-> NADP + 14-methyl-3-hydroxy-hexa-decanoyl-ACP  (cytosol)

54. 5-methyl-3-oxo-hexanoyl-ACP:NADP+ oxidoreductase (rxn05385_c0), EC 1.1.1.100
   H+ + NADPH + 5-methyl-3-oxo-hexanoyl-ACP <-> NADP + 5-methyl-3-hydroxy-hexanoyl-ACP  (cytosol)

55. 7-methyl-3-oxo-octanoyl-ACP:NADP+ oxidoreductase (rxn05389_c0), EC 1.1.1.100
   H+ + NADPH + 7-methyl-3-oxo-octanoyl-ACP <-> NADP + 7-methyl-3-hydroxy-octanoyl-ACP  (cytosol)

56. 9-methyl-3-oxo-decanoyl-ACP:NADP+ oxidoreductase (rxn05393_c0), EC 1.1.1.100
   H+ + NADPH + 9-methyl-3-oxo-decanoyl-ACP <-> NADP + 9-methyl-3-hydroxy-decanoyl-ACP  (cytosol)

57. 11-methyl-3-oxo-dodecanoyl-ACP:NADP+ oxidoreductase (rxn05397_c0), EC 1.1.1.100
   H+ + NADPH + 11-methyl-3-oxo-dodecanoyl-ACP <-> NADP + 11-methyl-3-hydroxy-dodecanoyl-ACP  (cytosol)

58. 13-methyl-3-oxo-tetra-decanoyl-ACP:NADP+ oxidoreductase (rxn05401_c0), EC 1.1.1.100
   H+ + NADPH + 13-methyl-3-oxo-tetra-decanoyl-ACP <-> NADP + 13-methyl-3-hydroxy-tetra-decanoyl-ACP  (cytosol)

59. 15-methyl-3-oxo-hexa-decanoyl-ACP:NADP+ oxidoreductase (rxn05405_c0), EC 1.1.1.100
   H+ + NADPH + 15-methyl-3-oxo-hexa-decanoyl-ACP <-> NADP + 15-methyl-3-hydroxy-hexa-decanoyl-ACP  (cytosol)

60. 4-methyl-3-oxo-pentanoyl-ACP:NADP+ oxidoreductase (rxn05410_c0), EC 1.1.1.100
   H+ + NADPH + 4-methyl-3-oxo-pentanoyl-ACP <-> NADP + 4-methyl-3-hydroxy-pentanoyl-ACP  (cytosol)

61. 6-methyl-3-oxo-heptanoyl-ACP:NADP+ oxidoreductase (rxn05414_c0), EC 1.1.1.100
   H+ + NADPH + 6-methyl-3-oxo-heptanoyl-ACP <-> NADP + 6-methyl-3-hydroxy-heptanoyl-ACP  (cytosol)

62. 8-methyl-3-oxo-nonanoyl-ACP:NADP+ oxidoreductase (rxn05418_c0), EC 1.1.1.100
   H+ + NADPH + 8-methyl-3-oxo-nonanoyl-ACP <-> NADP + 8-methyl-3-hydroxy-nonanoyl-ACP  (cytosol)

63. 10-methyl-3-oxo-undecanoyl-ACP:NADP+ oxidoreductase (rxn05422_c0), EC 1.1.1.100
   H+ + NADPH + 10-methyl-3-oxo-undecanoyl-ACP <-> NADP + 10-methyl-3-hydroxy-undecanoyl-ACP  (cytosol)

64. 12-methyl-3-oxo-tridecanoyl-ACP:NADP+ oxidoreductase (rxn05426_c0), EC 1.1.1.100
   H+ + NADPH + 12-methyl-3-oxo-tridecanoyl-ACP <-> NADP + 12-methyl-3-hydroxy-tridecanoyl-ACP  (cytosol)

65. 14-methyl-3-oxo-pentadecanoyl-ACP:NADP+ oxidoreductase (rxn05430_c0), EC 1.1.1.100
   H+ + NADPH + 14-methyl-3-oxo-pentadecanoyl-ACP <-> NADP + 14-methyl-3-hydroxy-pentadecanoyl-ACP  (cytosol)

66. 3-Hydroxyoctodecanoyl-ACP:NADP+ oxidoreductase (rxn05461_c0), EC 1.1.1.100
   H+ + NADPH + 3-Oxooctodecanoyl-ACP <-> NADP + 3-Hydroxyoctodecanoyl-ACP  (cytosol)

67. acyl-[acyl-carrier-protein]:NAD+ oxidoreductase (rxn05994_c0), EC 1.3.1.9
   H+ + NADH + trans-2,3-Dehydroacyl-[acyl-carrier protein] -> NAD + Acyl-[acyl-carrier protein]  (cytosol)
   Genes: NZ_JAMGSI010000001_1_454

68. Acyl-[acyl-carrier protein]:NADP+ oxidoreductase (A-specific) (rxn05995_c0), EC 1.3.1.10, 1.3.1.104, 1.3.1.39
   H+ + NADPH + trans-2,3-Dehydroacyl-[acyl-carrier protein] -> NADP + Acyl-[acyl-carrier protein]  (cytosol)
   Genes: NZ_JAMGSI010000001_1_454

69. (3R)-3-Hydroxypalmitoyl-[acyl-carrier protein] hydro-lyase (rxn06698_c0), EC 4.2.1.59
   R-3-hydroxypalmitoyl-acyl-carrierprotein- <-> H2O + 2-Hexadecenoyl-[acyl-carrier protein]  (cytosol)
   Genes: NZ_JAMGSI010000001_1_916

70. rxn07579 (rxn07579_c0), EC 1.3.1.9
   H+ + NADH + (2E)-Octadecenoyl-[acp] -> NAD + Stearoyl-[acyl-carrier protein]  (cytosol)
   Genes: NZ_JAMGSI010000001_1_454

71. RXN-9548 (rxn34724_c0), EC 3.1.2.14
   H2O + Stearoyl-[acyl-carrier protein] -> H+ + ACP + ocdca  (cytosol)

72. 3-oxoacyl-[acyl-carrier-protein] reductase (n-C12:1) (rxn07987_c0), EC 1.1.1.100
   H+ + NADPH + 3-oxo-cis-dodec-5-enoyl-[acyl-carrier protein] <-> NADP + (R)-3-hydroxy-cis-dodec-5-enoyl-[acyl-carrier protein]  (cytosol)

73. 3-hydroxyacyl-[acyl-carrier-protein] dehydratase (n-C12:1) (rxn07976_c0), EC 4.2.1.59
   (R)-3-hydroxy-cis-dodec-5-enoyl-[acyl-carrier protein] -> H2O + trans-3-cis-5-dodecenoyl-[acyl-carrier protein]  (cytosol)
   Genes: NZ_JAMGSI010000001_1_916

74. enoyl-[acyl-carrier-protein] reductase (NADH) (n-C12:1) (rxn08386_c0), EC 1.3.1.9
   H+ + NADH + trans-3-cis-5-dodecenoyl-[acyl-carrier protein] <-> NAD + cis-dodec-5-enoyl-[acyl-carrier protein]  (cytosol)
   Genes: NZ_JAMGSI010000001_1_454

75. enoyl-[acyl-carrier-protein] reductase (NADPH) (n-C12:1) (rxn08387_c0), EC 1.3.1.10, 1.3.1.104, 1.3.1.39
   H+ + NADPH + trans-3-cis-5-dodecenoyl-[acyl-carrier protein] <-> NADP + cis-dodec-5-enoyl-[acyl-carrier protein]  (cytosol)
   Genes: NZ_JAMGSI010000001_1_454

76. 3-oxoacyl-[acyl-carrier-protein] reductase (n-C14:1) (rxn07989_c0), EC 1.1.1.100
   H+ + NADPH + 3-oxo-cis-myristol-7-eoyl-[acyl-carrier protein] <-> NADP + (R)-3-hydroxy-cis-myristol-7-eoyl-[acyl-carrier protein]  (cytosol)

77. 3-hydroxyacyl-[acyl-carrier-protein] dehydratase (n-C14:1) (rxn07977_c0), EC 4.2.1.59
   (R)-3-hydroxy-cis-myristol-7-eoyl-[acyl-carrier protein] -> H2O + trans-3-cis-7-myristoleoyl-[acyl-carrier protein]  (cytosol)
   Genes: NZ_JAMGSI010000001_1_916

78. enoyl-[acyl-carrier-protein] reductase (NADH) (n-C14:1) (rxn08390_c0), EC 1.3.1.9
   H+ + NADH + trans-3-cis-7-myristoleoyl-[acyl-carrier protein] <-> NAD + Tetradecenoyl-ACP  (cytosol)
   Genes: NZ_JAMGSI010000001_1_454

79. enoyl-[acyl-carrier-protein] reductase (NADPH) (n-C14:1) (rxn08391_c0), EC 1.3.1.10, 1.3.1.104, 1.3.1.39
   H+ + NADPH + trans-3-cis-7-myristoleoyl-[acyl-carrier protein] <-> NADP + Tetradecenoyl-ACP  (cytosol)
   Genes: NZ_JAMGSI010000001_1_454

80. 3-oxoacyl-[acyl-carrier-protein] reductase (n-C16:1) (rxn07991_c0), EC 1.1.1.100
   H+ + NADPH + 3-oxo-cis-palm-9-eoyl-[acyl-carrier protein] <-> NADP + (R)-3-hydroxy-cis-palm-9-eoyl-[acyl-carrier protein]  (cytosol)

81. 3-hydroxyacyl-[acyl-carrier-protein] dehydratase (n-C16:1) (rxn07978_c0), EC 4.2.1.59
   (R)-3-hydroxy-cis-palm-9-eoyl-[acyl-carrier protein] -> H2O + trans-3-cis-9-palmitoleoyl-[acyl-carrier protein]  (cytosol)
   Genes: NZ_JAMGSI010000001_1_916

82. enoyl-[acyl-carrier-protein] reductase (NADH) (n-C16:1) (rxn08394_c0), EC 1.3.1.9
   H+ + NADH + trans-3-cis-9-palmitoleoyl-[acyl-carrier protein] <-> NAD + Hexadecenoyl-ACP  (cytosol)
   Genes: NZ_JAMGSI010000001_1_454

83. enoyl-[acyl-carrier-protein] reductase (NADPH) (n-C16:1) (rxn08395_c0), EC 1.3.1.10, 1.3.1.104, 1.3.1.39
   H+ + NADPH + trans-3-cis-9-palmitoleoyl-[acyl-carrier protein] <-> NADP + Hexadecenoyl-ACP  (cytosol)
   Genes: NZ_JAMGSI010000001_1_454

84. 3-oxoacyl-[acyl-carrier-protein] reductase (n-C18:0) (rxn07992_c0), EC 1.1.1.100
   H+ + NADPH + 3-Oxooctadecanoyl-[acyl-carrier protein] <-> NADP + R-3-Hydroxyoctadecanoyl-acyl-carrierprotein-  (cytosol)

85. 3-hydroxyacyl-[acyl-carrier-protein] dehydratase (n-C18:0) (rxn07979_c0), EC 4.2.1.59
   R-3-Hydroxyoctadecanoyl-acyl-carrierprotein- -> H2O + trans-octadec-2-enoyl-[acyl-carrier protein]  (cytosol)
   Genes: NZ_JAMGSI010000001_1_916

86. 3-oxoacyl-[acyl-carrier-protein] reductase (n-C18:1) (rxn07993_c0), EC 1.1.1.100
   H+ + NADPH + 3-oxo-cis-vacc-11-enoyl-[acyl-carrier protein] <-> NADP + (R)-3-hydroxy-cis-vacc-11-enoyl-[acyl-carrier protein]  (cytosol)

87. 3-hydroxyacyl-[acyl-carrier-protein] dehydratase (n-C18:1) (rxn07980_c0), EC 4.2.1.59
   (R)-3-hydroxy-cis-vacc-11-enoyl-[acyl-carrier protein] -> H2O + trans-3-cis-11-vacceoyl-[acyl-carrier protein]  (cytosol)
   Genes: NZ_JAMGSI010000001_1_916

88. enoyl-[acyl-carrier-protein] reductase (NADH) (n-C18:1) (rxn08398_c0), EC 1.3.1.9
   H+ + NADH + trans-3-cis-11-vacceoyl-[acyl-carrier protein] <-> NAD + Octadecenoyl-ACP  (cytosol)
   Genes: NZ_JAMGSI010000001_1_454

89. enoyl-[acyl-carrier-protein] reductase (NADPH) (n-C18:1) (rxn08399_c0), EC 1.3.1.10, 1.3.1.104, 1.3.1.39
   H+ + NADPH + trans-3-cis-11-vacceoyl-[acyl-carrier protein] <-> NADP + Octadecenoyl-ACP  (cytosol)
   Genes: NZ_JAMGSI010000001_1_454

90. fatty-acyl-ACP hydrolase (rxn09456_c0), EC 3.1.2.14
   H2O + Octadecanoyl-ACP -> H+ + ACP + ocdca  (cytosol)